Pyruvate metabolism in Moraxella catarrhalis 101P30B1
Subsystem of AGORA2 Moraxella catarrhalis 101P30B1, a genome-scale metabolic model of Moraxella catarrhalis 101P30B1, version 2.01. It holds 12 reactions and 20 genes.
Reactions are grouped by the subsystem they have in other AGORA2 strains.

1. aldehyde dehydrogenase (aminoacetaldehyde, nad[c]), EC 1.2.1.3
   Aminoacetaldehyde + H2O + NAD+ <=> Glycine + 2 H+ + NADH  (cytoplasm)
   Genes: E9Y_RS01415 or E9Y_RS01420 or WP_004460569.1
   MetaNetX MNXR27865

2. Acetyl-CoA:carbon-dioxide ligase (ADP-forming), EC 6.4.1.2
   Acetyl-CoA + Carboxybiotin-carboxyl-carrier protein => Holocarboxylase (biotin covalent bound to Lys residue of apoC) + Malonyl-CoA  (cytoplasm)
   Genes: E9Y_RS06515 and E9Y_RS03840
   MetaNetX MNXR48676

3. acetate kinase, EC 2.7.2.1
   Acetate + ATP <=> Acetyl phosphate + ADP  (cytoplasm)
   Genes: E9Y_RS06955 or WP_003657742.1
   MetaNetX MNXR390

4. phosphotransacetylase, EC 2.3.1.8
   Acetyl-CoA + phosphate <=> Acetyl phosphate + CoA  (cytoplasm)
   Genes: E9Y_RS06960 or WP_003657743.1
   MetaNetX MNXR4502

5. (R)-Acetoin racemase
   (R)-Acetoin <=> (S)-Acetoin  (cytoplasm)
   Genes: E9Y_RS07550 or rpe [WP_003657929.1]

6. 2-Oxogluterate synthase, EC 1.2.4.2, 1.8.1.4, 2.3.1.61
   CO2 + NADH + Succinyl-CoA => 2-Oxoglutarate + CoA + NAD+  (cytoplasm)
   Genes: E9Y_RS02955 or E9Y_RS02945 or E9Y_RS02950
   MetaNetX MNXR595

7. L-Lactate dehydrogenase, irreversible
   2 Ferricytochrome c + L-lactate => 2 Ferrocytochrome C + 2 H+ + Pyruvate  (cytoplasm)
   Genes: E9Y_RS08685

8. L-Lactate dehydrogenase (ubiquinone), EC 1.1.2.3
   L-lactate + Ubiquinone-8 => Pyruvate + Ubiquinol-8  (cytoplasm)
   Genes: E9Y_RS08685
   MetaNetX MNXR55668

9. L-Lactate dehydrogenase (menaquinone), EC 1.1.2.3
   L-lactate + Menaquinone 8 => Menaquinol 8 + Pyruvate  (cytoplasm)
   Genes: E9Y_RS08685
   MetaNetX MNXR69304

10. Malic Enzyme (NADP), EC 1.1.1.40
   L-malate + NADP+ => CO2 + NADPH + Pyruvate  (cytoplasm)
   Genes: E9Y_RS01850
   Rhea 18256; KEGG R00216; MetaNetX MNXR101443

11. Hydroxyacylglutathione Hydrolase, EC 3.1.2.6
   H2O + (R)-S-lactoylglutathionate(1-) => Reduced glutathione + H+ + D-lactate  (cytoplasm)
   Genes: gloB [WP_004461072.1] or E9Y_RS07135
   Rhea 25248; KEGG R01736; MetaNetX MNXR100353

12. Lactoylglutathione Lyase, EC 4.4.1.5
   Reduced glutathione + methylglyoxal => (R)-S-lactoylglutathionate(1-)  (cytoplasm)
   Genes: WP_003657649.1 or E9Y_RS06565
   Rhea 19072; KEGG R02530; MetaNetX MNXR100355